target_model_Cluster09_nrps_t1pks (kaist-sbml/gem): Alternate Carbon Metabolism
Organism: an organism or community that the file does not name
97 reactions and 175 genes.

1. 5-dehydro-D-gluconate reductase, EC 1.1.1, 1.1.1.69
   NADPH + H+ + 5-Dehydro-D-gluconate <-> D-Gluconate + NADP+  (cytoplasm)
   Genes: SAP1_RS18925 or SAP1_RS36100 or SAP1_RS37505 or SAP1_RS10165 or SAP1_RS13080 or SAP1_RS33310 or SAP1_RS34140 or SAP1_RS18390 or SAP1_RS37615

2. gluconokinase, EC 2.7.1.12
   ATP + D-Gluconate -> ADP + H+ + 6-Phospho-D-gluconate  (cytoplasm)
   Genes: SAP1_RS34150 or SAP1_RS10180

3. 6-phospho-beta-glucosidase, EC 3.2.1.86
   Salicin 6-phosphate + H2O -> 2-(Hydroxymethyl)phenol + D-Glucose 6-phosphate  (cytoplasm)
   Genes: SAP1_RS09290 or SAP1_RS27835

4. phosphoglucomutase, EC 5.4.2.2, 5.4.2.5, 5.4.2.8
   D-Glucose 1-phosphate <-> D-Glucose 6-phosphate  (cytoplasm)
   Genes: SAP1_RS04495

5. alpha,alpha-trehalose-phosphate synthase (UDP-forming), EC 2.4.1.15
   D-Glucose 6-phosphate + UDPglucose -> alpha,alpha'-Trehalose 6-phosphate + H+ + UDP  (cytoplasm)
   Genes: SAP1_RS20390

6. trehalose-phosphatase, EC 3.1.3.12
   alpha,alpha'-Trehalose 6-phosphate + H2O -> Phosphate + Trehalose  (cytoplasm)
   Genes: SAP1_RS20395

7. maltose trehalose isomerase, EC 5.4.99.16
   Trehalose <-> Maltose  (cytoplasm)
   Genes: SAP1_RS38075 or SAP1_RS14635 or SAP1_RS07035 or SAP1_RS30890 or SAP1_RS32535 or SAP1_RS09140

8. Amylomaltase (maltotriose), EC 2.4.1.25
   Maltotriose + Maltose -> D-Glucose + Maltotetraose  (cytoplasm)
   Genes: SAP1_RS27890

9. xylose isomerase, EC 5.3.1.5
   D-Glucose <-> D-Fructose  (cytoplasm)
   Genes: SAP1_RS36990

10. hexokinase (D-fructose:ATP), EC 2.7.1.1, 2.7.1.4
   D-Fructose + ATP -> D-Fructose 6-phosphate + ADP + H+  (cytoplasm)
   Genes: SAP1_RS32435 or SAP1_RS29515

11. mannose-6-phosphate isomerase, EC 5.3.1.8
   D-Mannose 6-phosphate <-> D-Fructose 6-phosphate  (cytoplasm)
   Genes: SAP1_RS26115

12. Amylomaltase (maltotetraose), EC 2.4.1.25
   Maltotetraose + Maltose -> D-Glucose + Maltopentaose  (cytoplasm)
   Genes: SAP1_RS27890

13. Amylomaltase (maltopentaose), EC 2.4.1.25
   Maltopentaose + Maltose -> D-Glucose + Maltohexaose  (cytoplasm)
   Genes: SAP1_RS27890

14. Amylomaltase (maltohexaose), EC 2.4.1.25
   Maltose + Maltohexaose -> D-Glucose + Maltoheptaose  (cytoplasm)
   Genes: SAP1_RS27890

15. Maltodextrin glucosidase (maltoheptaose), EC 3.2.1.20
   Maltoheptaose + H2O -> D-Glucose + Maltohexaose  (cytoplasm)
   Genes: SAP1_RS13445 or SAP1_RS35890 or SAP1_RS38075 or SAP1_RS14635 or SAP1_RS07035 or SAP1_RS30890 or SAP1_RS32535 or SAP1_RS09140

16. Maltodextrin glucosidase (maltohexaose), EC 3.2.1.20
   H2O + Maltohexaose -> Maltopentaose + D-Glucose  (cytoplasm)
   Genes: SAP1_RS13445 or SAP1_RS35890 or SAP1_RS38075 or SAP1_RS14635 or SAP1_RS07035 or SAP1_RS30890 or SAP1_RS32535 or SAP1_RS09140

17. Maltodextrin glucosidase (maltopentaose), EC 3.2.1.20, 3.2.1.74
   H2O + Maltopentaose -> Maltotetraose + D-Glucose  (cytoplasm)
   Genes: SAP1_RS13445 or SAP1_RS35890 or SAP1_RS38075 or SAP1_RS14635 or SAP1_RS07035 or SAP1_RS30890 or SAP1_RS32535 or SAP1_RS09140

18. Maltodextrin glucosidase (maltotetraose)
   Maltotetraose + H2O -> Maltotriose + D-Glucose  (cytoplasm)
   Genes: SAP1_RS13445 or SAP1_RS35890 or SAP1_RS38075 or SAP1_RS14635 or SAP1_RS07035 or SAP1_RS30890 or SAP1_RS32535 or SAP1_RS09140

19. Maltodextrin glucosidase (maltotriose), EC 3.2.1.20
   Maltotriose + H2O -> D-Glucose + Maltose  (cytoplasm)
   Genes: SAP1_RS13445 or SAP1_RS35890 or SAP1_RS38075 or SAP1_RS14635 or SAP1_RS07035 or SAP1_RS30890 or SAP1_RS32535 or SAP1_RS09140

20. alpha-glucosidase, EC 3.2.1.20
   Maltose + H2O -> 2 D-Glucose  (cytoplasm)
   Genes: SAP1_RS13445 or SAP1_RS35890 or SAP1_RS38075 or SAP1_RS14635 or SAP1_RS07035 or SAP1_RS30890 or SAP1_RS32535 or SAP1_RS09140

21. Maltodextrin phosphorylase (maltopentaose), EC 2.4.1.1
   Maltopentaose + Phosphate <-> Maltotetraose + D-Glucose 1-phosphate  (cytoplasm)
   Genes: SAP1_RS14620

22. Maltodextrin phosphorylase (maltohexaose), EC 2.4.1.1
   Maltohexaose + Phosphate <-> D-Glucose 1-phosphate + Maltopentaose  (cytoplasm)
   Genes: SAP1_RS14620

23. Maltodextrin phosphorylase (maltoheptaose), EC 2.4.1.1
   Maltoheptaose + Phosphate <-> Maltohexaose + D-Glucose 1-phosphate  (cytoplasm)
   Genes: SAP1_RS14620

24. UDPglucose--hexose-1-phosphate uridylyltransferase, EC 2.7.7.12
   UDPglucose + alpha-D-Galactose 1-phosphate <-> D-Glucose 1-phosphate + UDPgalactose  (cytoplasm)
   Genes: SAP1_RS18540

25. UDPglucose 4-epimerase, EC 5.1.3.2
   UDPglucose <-> UDPgalactose  (cytoplasm)
   Genes: SAP1_RS18535 or SAP1_RS08830 or SAP1_RS11775 or SAP1_RS26305 or SAP1_RS24520

26. alpha-amylase
   1,4-alpha-D-glucan -> Maltohexaose  (extracellular)
   Genes: SAP1_RS30900

27. Maltodextrin glucosidase (maltohexaose)
   Maltohexaose + H2O -> D-Glucose + Maltopentaose  (extracellular)
   Genes: SCO7019 or SAP1_RS30895

28. Maltodextrin glucosidase (maltopentaose)
   H2O + Maltopentaose -> Maltotetraose + D-Glucose  (extracellular)
   Genes: SCO7019 or SAP1_RS30895

29. Maltodextrin glucosidase (maltotetraose)
   Maltotetraose + H2O -> D-Glucose + Maltotriose  (extracellular)
   Genes: SCO7019 or SAP1_RS30895

30. Maltodextrin glucosidase (maltotriose), EC 3.2.1.20
   Maltotriose + H2O -> D-Glucose + Maltose  (extracellular)
   Genes: SCO7019 or SAP1_RS30895

31. N-acetylmuramate 6-phosphate hydrolase, EC 4.2.1.126
   N-acetylmuramate 6-phosphate + H2O -> D-Lactate + N-Acetyl-D-glucosamine 6-phosphate  (cytoplasm)
   Genes: SAP1_RS20330

32. N-acetylglucosamine-6-phosphate deacetylase, EC 3.5.1.25
   H2O + N-Acetyl-D-glucosamine 6-phosphate -> D-Glucosamine 6-phosphate + Acetate  (cytoplasm)
   Genes: SAP1_RS20415

33. glucosamine-6-phosphate deaminase, EC 3.5.99.6
   D-Glucosamine 6-phosphate + H2O -> D-Fructose 6-phosphate + Ammonium  (cytoplasm)
   Genes: SAP1_RS15725

34. alcohol dehydrogenase (glycerol), EC 1.1.1.21, 1.1.1.72
   NADH + D-Glyceraldehyde + H+ <-> Glycerol + NAD+  (cytoplasm)
   Genes: SAP1_RS17220 or SAP1_RS35810 or SAP1_RS06225 or SAP1_RS27600 or SAP1_RS30345 or SAP1_RS07460 or SAP1_RS07285 or SAP1_RS15540

35. alcohol dehydrogenase (glycerol, NADP), EC 1.1.1.2, 1.1.1.21, 1.1.1.372
   NADPH + D-Glyceraldehyde + H+ <-> Glycerol + NADP+  (cytoplasm)
   Genes: SAP1_RS17220 or SAP1_RS07285

36. Glycerol dehydrogenase, EC 1.1.1.6
   NAD+ + Glycerol -> NADH + Dihydroxyacetone + H+  (cytoplasm)
   Genes: SAP1_RS08815

37. dihydroxyacetone kinase, EC 2.7.1.29
   ATP + Dihydroxyacetone -> ADP + Dihydroxyacetone phosphate + H+  (cytoplasm)
   Genes: SAP1_RS06925

38. glycerol-3-phosphate dehydrogenase (NADP), EC 1.1.1.94
   Glycerol 3-phosphate + NADP+ <-> Dihydroxyacetone phosphate + H+ + NADPH  (cytoplasm)
   Genes: SAP1_RS13990

39. Tagatose-bisphosphate aldolase, EC 4.1.2.40
   D-Tagatose 1,6-biphosphate <-> Glyceraldehyde 3-phosphate + Dihydroxyacetone phosphate  (cytoplasm)
   Genes: SCO5848 and SAP1_RS07720

40. glycerol kinase, EC 2.7.1.30
   ATP + Glycerol -> H+ + ADP + Glycerol 3-phosphate  (cytoplasm)
   Genes: SAP1_RS35860 or SAP1_RS37095 or SAP1_RS34330 or SAP1_RS35860 or SAP1_RS37095 or SAP1_RS34330

41. aldehyde dehydrogenase (formaldehyde, NAD), EC 1.2.1.46
   H2O + NAD+ + Formaldehyde -> NADH + 2 H+ + Formate  (cytoplasm)
   Genes: SAP1_RS19205 or SAP1_RS06865 or SAP1_RS37240 or SAP1_RS05330 or SAP1_RS33240

42. formate dehydrogenase, EC 1.2.1.2
   NAD+ + Formate -> NADH + CO2  (cytoplasm)
   Genes: SAP1_RS09705 or SAP1_RS12220 or SAP1_RS32135

43. Formyl-CoA Transferase, EC 2.8.3.16
   Formyl-CoA + Oxalate <-> Formate + Oxalyl-CoA  (cytoplasm)
   Genes: SAP1_RS09635 or SAP1_RS31915

44. Oxalyl-CoA decarboxylase, EC 4.1.1.8
   Oxalyl-CoA + H+ -> CO2 + Formyl-CoA  (cytoplasm)
   Genes: SAP1_RS09630 or SAP1_RS05295 or SAP1_RS10960 or SAP1_RS10705 or SAP1_RS14280

45. aldehyde dehydrogenase (phenylacetaldehyde, NAD)
   H2O + Phenylacetaldehyde + NAD+ -> NADH + Phenylacetic acid + 2 H+  (cytoplasm)
   Genes: SAP1_RS17825 or SAP1_RS33980 or SAP1_RS06455 or SAP1_RS13545 or SAP1_RS13635 or SAP1_RS27635 or SAP1_RS35785 or SAP1_RS30250 or SAP1_RS04430 or SAP1_RS24095 or SAP1_RS17380 or SAP1_RS08625 or SAP1_RS19705 or SAP1_RS36740 or SAP1_RS13490 or SAP1_RS34645 or SAP1_RS36865 or SAP1_RS25945 or SAP1_RS36965

46. phenylacetate-CoA ligase, EC 6.2.1.30
   Phenylacetic acid + ATP + CoA -> Phenylacetyl-CoA + Diphosphate + AMP  (cytoplasm)
   Genes: SAP1_RS06790

47. ring 1,2-phenylacetyl-CoA epoxidase (NADPH)
   Phenylacetyl-CoA + O2 + NADPH + H+ -> NADP+ + Ring 1,2-epoxyphenylacetyl-CoA + H2O  (cytoplasm)
   Genes: SAP1_RS22590 and SAP1_RS22585 and SAP1_RS22580 and SAP1_RS22575 and SAP1_RS22570

48. ring 1,2-epoxyphenylacetyl-CoA isomerase (oxepin-CoA forming)
   Ring 1,2-epoxyphenylacetyl-CoA <-> 2-oxepin-2(3H)-ylideneacetyl-CoA  (cytoplasm)
   Genes: SAP1_RS16230

49. allantoate amidohydrolase, EC 3.5.3.9
   2 H+ + Allantoate + 2 H2O -> 2 Ammonium + (-)-Ureidoglycolate + CO2  (cytoplasm)
   Genes: SAP1_RS18125

50. b-glucosidase (cellobiose)
   Cellobiose + H2O -> 2 D-Glucose  (cytoplasm)
   Genes: SAP1_RS14160 or SAP1_RS25780 or SAP1_RS28965 or SAP1_RS27175 or SAP1_RS09530 or SAP1_RS28965 or SAP1_RS27175 or SAP1_RS09530 or SCO6597 or SAP1_RS28965 or SAP1_RS27175 or SAP1_RS09530 or SAP1_RS28965 or SAP1_RS27175 or SAP1_RS09530

51. diacetylchitobiose hydrolase
   H2O + N,N'-diacetylchitobiose -> 2 N-Acetyl-D-glucosamine  (cytoplasm)
   Genes: SAP1_RS15730 or SAP1_RS27435 or SAP1_RS27255 or SAP1_RS26550

52. 2-dehydro-3-deoxygluconokinase, EC 2.7.1.178, 2.7.1.45
   2-Dehydro-3-deoxy-D-gluconate + ATP -> ADP + H+ + 2-Dehydro-3-deoxy-D-gluconate 6-phosphate  (cytoplasm)
   Genes: SAP1_RS17040 or SAP1_RS17040

53. Deoxyribokinase, EC 2.7.1.15
   ATP + Deoxyribose -> ADP + 2-Deoxy-D-ribose 5-phosphate + H+  (cytoplasm)
   Genes: SAP1_RS27510

54. deoxyribose-phosphate aldolase, EC 4.1.2.4
   2-Deoxy-D-ribose 5-phosphate -> Acetaldehyde + Glyceraldehyde 3-phosphate  (cytoplasm)
   Genes: SAP1_RS17375

55. aldehyde dehydrogenase (acetaldehyde, NAD), EC 1.2.1.3, 1.2.1.5
   H2O + NAD+ + Acetaldehyde -> Acetate + NADH + 2 H+  (cytoplasm)
   Genes: SAP1_RS17825 or SAP1_RS33980 or SAP1_RS06455 or SAP1_RS13545 or SAP1_RS13635 or SAP1_RS27635 or SAP1_RS35785 or SAP1_RS30250 or SAP1_RS04430 or SAP1_RS24095 or SAP1_RS17380 or SAP1_RS08625 or SAP1_RS19705 or SAP1_RS36740 or SAP1_RS13490 or SAP1_RS34645 or SAP1_RS36865 or SAP1_RS25945 or SAP1_RS36965 or SAP1_RS17825 or SAP1_RS33980 or SAP1_RS13545 or SAP1_RS13635 or SAP1_RS27635 or SAP1_RS35785 or SAP1_RS30250 or SAP1_RS04430 or SAP1_RS24095 or SAP1_RS17380 or SAP1_RS08625 or SAP1_RS19705 or SAP1_RS36740 or SAP1_RS13490 or SAP1_RS34645 or SAP1_RS36865 or SAP1_RS25945 or SAP1_RS36965 or SAP1_RS17825 or SAP1_RS33980 or SAP1_RS13545 or SAP1_RS13635 or SAP1_RS27635 or SAP1_RS35785 or SAP1_RS30250 or SAP1_RS04430 or SAP1_RS24095 or SAP1_RS17380 or SAP1_RS08625 or SAP1_RS19705 or SAP1_RS36740 or SAP1_RS13490 or SAP1_RS34645 or SAP1_RS36865 or SAP1_RS25945 or SAP1_RS36965

56. phosphopentomutase 2 (deoxyribose), EC 5.4.2.7
   2-Deoxy-D-ribose 1-phosphate <-> 2-Deoxy-D-ribose 5-phosphate  (cytoplasm)
   Genes: SAP1_RS04495

57. D(-)-tartrate dehydratase, EC 4.2.1.81
   D-tartrate -> Oxaloacetate + H2O  (cytoplasm)
   Genes: SAP1_RS16725

58. epimelibiose galactohydrolase, EC 3.2.1.22
   Epimelibiose + H2O -> D-Mannose + D-Galactose  (cytoplasm)
   Genes: SCO0274 or SAP1_RS09290

59. galactokinase, EC 2.7.1.6
   D-Galactose + ATP <-> ADP + alpha-D-Galactose 1-phosphate + H+  (cytoplasm)
   Genes: SAP1_RS18530

60. fructose-1-phosphate kinase, EC 2.7.1.56
   ATP + D-Fructose 1-phosphate -> D-Fructose 1,6-bisphosphate + ADP + H+  (cytoplasm)
   Genes: SAP1_RS20420 or SAP1_RS19110

61. galactonate dehydratase, EC 4.2.1.140, 4.2.1.6
   D-Galactonate -> 2-Dehydro-3-deoxy-D-galactonate + H2O  (cytoplasm)
   Genes: SAP1_RS29845

62. 1-alpha-D-Galactosyl-myo-inositol galactohydrolase, EC 3.2.1.22
   1-alpha-D-Galactosyl-myo-inositol + H2O -> D-Galactose + myo-Inositol  (cytoplasm)
   Genes: SCO0274 or SAP1_RS09290

63. a-galactosidase (melibiose), EC 3.2.1.22
   H2O + Melibiose -> D-Glucose + D-Galactose  (cytoplasm)
   Genes: SCO0274 or SAP1_RS09290

64. galactosylglycerol galactohydrolase, EC 3.2.1.22
   Galactosylglycerol + H2O -> Glycerol + D-Galactose  (cytoplasm)
   Genes: SCO0274 or SAP1_RS09290

65. glucarate dehydratase, EC 4.2.1.40
   D-Glucarate -> 5-Dehydro-4-deoxy-D-glucarate + H2O  (cytoplasm)
   Genes: SAP1_RS28880

66. 5-dehydro-4-deoxyglucarate dehydratase
   5-Dehydro-4-deoxy-D-glucarate + H+ -> 2,5-Dioxopentanoate + CO2 + H2O  (cytoplasm)
   Genes: SAP1_RS32800 or SAP1_RS28875

67. D-Glyceraldehyde dehydrogenase, EC 1.2.1.3
   D-Glyceraldehyde + NAD+ + H2O <-> (R)-Glycerate + NADH + 2 H+  (cytoplasm)
   Genes: SAP1_RS17825 or SAP1_RS33980 or SAP1_RS06455 or SAP1_RS13545 or SAP1_RS13635 or SAP1_RS27635 or SAP1_RS35785 or SAP1_RS30250 or SAP1_RS04430 or SAP1_RS24095 or SAP1_RS17380 or SAP1_RS08625 or SAP1_RS19705 or SAP1_RS36740 or SAP1_RS13490 or SAP1_RS34645 or SAP1_RS36865 or SAP1_RS25945 or SAP1_RS36965 or SAP1_RS17825 or SAP1_RS33980 or SAP1_RS13545 or SAP1_RS13635 or SAP1_RS27635 or SAP1_RS35785 or SAP1_RS30250 or SAP1_RS04430 or SAP1_RS24095 or SAP1_RS17380 or SAP1_RS08625 or SAP1_RS19705 or SAP1_RS36740 or SAP1_RS13490 or SAP1_RS34645 or SAP1_RS36865 or SAP1_RS25945 or SAP1_RS36965 or SAP1_RS17825 or SAP1_RS33980 or SAP1_RS13545 or SAP1_RS13635 or SAP1_RS27635 or SAP1_RS35785 or SAP1_RS30250 or SAP1_RS04430 or SAP1_RS24095 or SAP1_RS17380 or SAP1_RS08625 or SAP1_RS19705 or SAP1_RS36740 or SAP1_RS13490 or SAP1_RS34645 or SAP1_RS36865 or SAP1_RS25945 or SAP1_RS36965

68. tartronate semialdehyde reductase, EC 1.1.1, 1.1.1.60
   NADH + 2-Hydroxy-3-oxopropanoate + H+ <-> (R)-Glycerate + NAD+  (cytoplasm)
   Genes: SAP1_RS10690

69. Glycolate oxidase, EC 1.1.3.15
   Glycolate + O2 -> Glyoxylate + Hydrogen peroxide  (cytoplasm)
   Genes: SAP1_RS26650 or SAP1_RS07155 or SAP1_RS20090 or SAP1_RS07420

70. Glycolate oxidase
   Glycolate + Menaquinone 9 -> Glyoxylate + Menaquinol 9  (cytoplasm)
   Genes: SAP1_RS26650 or SAP1_RS07155 or SAP1_RS20090 or SAP1_RS07420

71. hydroxypyruvate isomerase, EC 5.3.1.22
   Hydroxypyruvate <-> 2-Hydroxy-3-oxopropanoate  (cytoplasm)
   Genes: SAP1_RS10685

72. L-idonate 5-dehydrogenase, EC 1.1.1.264, 1.1.1.366
   H+ + NADH + 5-Dehydro-D-gluconate <-> NAD+ + L-Idonate  (cytoplasm)
   Genes: SAP1_RS34135

73. L-idonate 5-dehydrogenase (NADP), EC 1.1.1.264
   5-Dehydro-D-gluconate + NADPH + H+ -> NADP+ + L-Idonate  (cytoplasm)
   Genes: SAP1_RS34135

74. b-galactosidase, EC 3.2.1.108, 3.2.1.23
   Lactose + H2O -> D-Glucose + D-Galactose  (cytoplasm)
   Genes: SAP1_RS38510 or SAP1_RS07120 or SAP1_RS05655 or SAP1_RS07750 or SAP1_RS13460 or SAP1_RS38510 or SAP1_RS11050 or SAP1_RS09320

75. lactaldehyde dehydrogenase, EC 1.2.1.22
   H2O + NAD+ + L-Lactaldehyde -> NADH + L-Lactate + 2 H+  (cytoplasm)
   Genes: SAP1_RS17825 or SAP1_RS33980 or SAP1_RS06455 or SAP1_RS13545 or SAP1_RS13635 or SAP1_RS27635 or SAP1_RS35785 or SAP1_RS30250 or SAP1_RS04430 or SAP1_RS24095 or SAP1_RS17380 or SAP1_RS08625 or SAP1_RS19705 or SAP1_RS36740 or SAP1_RS13490 or SAP1_RS34645 or SAP1_RS36865 or SAP1_RS25945 or SAP1_RS36965

76. Lyxose isomerase, EC 5.3.1.-
   L-Lyxose -> L-Xylulose  (cytoplasm)
   Genes: SAP1_RS38170

77. melibiitol galactohydrolase, EC 3.2.1.22
   H2O + Melibiitol -> D-Sorbitol + D-Galactose  (cytoplasm)
   Genes: SCO0274 or SAP1_RS09290

78. D-sorbitol oxidase
   O2 + D-Sorbitol -> D-Fructose + Hydrogen peroxide  (cytoplasm)
   Genes: SAP1_RS11025

79. Maltodextrin glucosidase (maltoheptaose)
   Maltoheptaose + H2O -> D-Glucose + Maltohexaose  (extracellular)
   Genes: SCO7019 or SAP1_RS30895

80. 3-oxo-5,6-dehydrosuberyl-CoA thiolase, EC 2.3.1.223
   3-oxo-5,6-dehydrosuberyl-CoA + CoA -> 2,3-dehydroadipyl-CoA + Acetyl-CoA  (cytoplasm)
   Genes: (SAP1_RS16230 and SAP1_RS08925 and SAP1_RS09030 and SAP1_RS30200 and SAP1_RS18210 and SAP1_RS11745 and SAP1_RS36190 and SAP1_RS08535 and SAP1_RS14895 and SAP1_RS07410 and SAP1_RS31995) or SAP1_RS08925 or SAP1_RS09030 or SAP1_RS30200 or SAP1_RS18210 or SAP1_RS11745 or SAP1_RS36190 or SAP1_RS08535 or SAP1_RS14895 or SAP1_RS07410 or SAP1_RS31995 or SAP1_RS08925 or SAP1_RS30200 or SAP1_RS18210 or SAP1_RS11745 or SAP1_RS36190 or SAP1_RS08535 or SAP1_RS14895 or SAP1_RS07410 or SAP1_RS31995

81. 2,3-dehydroadipyl-CoA hydratase, EC 4.2.1.17
   H2O + 2,3-dehydroadipyl-CoA <-> (3S)-3-Hydroxyadipyl-CoA  (cytoplasm)
   Genes: SAP1_RS08920 or SAP1_RS22615 or SAP1_RS34750 or SAP1_RS11750 or SAP1_RS10095 or SAP1_RS14965

82. 3-hydroxyadipyl-CoA dehydrogenase (NAD+), EC 1.1.1.157, 1.1.1.35
   NAD+ + (3S)-3-Hydroxyadipyl-CoA <-> 3-Oxoadipyl-CoA + H+ + NADH  (cytoplasm)
   Genes: SAP1_RS08920 or SAP1_RS22615 or SAP1_RS34750 or SAP1_RS10790 or SAP1_RS15060 or SAP1_RS10095 or SAP1_RS14965 or SAP1_RS08920 or SAP1_RS22615 or SAP1_RS34750 or SAP1_RS10790 or SAP1_RS15060 or SAP1_RS10095 or SAP1_RS14965

83. 3-oxoadipyl-CoA thiolase, EC 2.3.1.16, 2.3.1.174
   CoA + 3-Oxoadipyl-CoA -> Succinyl-CoA + Acetyl-CoA  (cytoplasm)
   Genes: SAP1_RS08925 or SAP1_RS09030 or SAP1_RS30200 or SAP1_RS18210 or SAP1_RS11745 or SAP1_RS36190 or SAP1_RS08535 or SAP1_RS14895 or SAP1_RS07410 or SAP1_RS31995 or SAP1_RS08925 or SAP1_RS30200 or SAP1_RS18210 or SAP1_RS11745 or SAP1_RS36190 or SAP1_RS08535 or SAP1_RS14895 or SAP1_RS07410 or SAP1_RS31995

84. Phosphofructokinase, EC 2.7.1.11, 2.7.1.144, 2.7.1.56
   ATP + D-Tagatose 6-phosphate -> D-Tagatose 1,6-biphosphate + ADP + H+  (cytoplasm)
   Genes: SAP1_RS14730 or SAP1_RS36685 or SAP1_RS31405 or SAP1_RS14730 or SAP1_RS36685 or SAP1_RS31405

85. phosphomannomutase, EC 5.4.2.8
   D-Mannose 1-phosphate <-> D-Mannose 6-phosphate  (cytoplasm)
   Genes: SAP1_RS26105 or SAP1_RS26050 or SAP1_RS35945 or SAP1_RS05585

86. phosphopentomutase, EC 5.4.2, 5.4.2.2, 5.4.2.7
   alpha-D-Ribose 1-phosphate <-> alpha-D-Ribose 5-phosphate  (cytoplasm)
   Genes: SAP1_RS04495

87. raffinose galactohydrolase, EC 3.2.1, 3.2.1.22
   Raffinose + H2O -> Sucrose + D-Galactose  (cytoplasm)
   Genes: SCO0274 or SAP1_RS09290

88. sucrose hydrolyzing enzyme, EC 2.4.1.10, 2.4.1.4, 2.4.1.9
   H2O + Sucrose -> D-Fructose + D-Glucose  (cytoplasm)
   Genes: SAP1_RS13445 or SAP1_RS35890 or SAP1_RS38075 or SAP1_RS14635 or SAP1_RS07035 or SAP1_RS30890 or SAP1_RS32535 or SAP1_RS09140

89. ribokinase, EC 2.7.1.15
   ATP + D-Ribose -> alpha-D-Ribose 5-phosphate + ADP + H+  (cytoplasm)
   Genes: SAP1_RS27510

90. rhamnulokinase, EC 2.7.1.5
   ATP + L-Rhamnulose -> ADP + H+ + L-Rhamnulose 1-phosphate  (cytoplasm)
   Genes: SAP1_RS38160

91. Taurine dioxygenase, EC 1.14.11.17
   2-Oxoglutarate + Taurine + O2 -> Sulfite + H+ + CO2 + Aminoacetaldehyde + Succinate  (cytoplasm)
   Genes: SAP1_RS06080 or SAP1_RS28015

92. xylose isomerase, EC 5.3.1.5
   D-Xylose <-> D-Xylulose  (cytoplasm)
   Genes: SAP1_RS36990

93. xylulokinase, EC 2.7.1.17
   D-Xylulose + ATP -> ADP + H+ + D-Xylulose 5-phosphate  (cytoplasm)
   Genes: SAP1_RS36985

94. xylitol oxidase
   Xylitol + O2 -> D-Xylulose + Hydrogen peroxide  (cytoplasm)
   Genes: SAP1_RS11025

95. acetyl-CoA synthase (propionate), EC 6.2.1.17
   Propionate (n-C3:0) + ATP + CoA -> Propanoyl-CoA + Diphosphate + AMP  (cytoplasm)
   Genes: SAP1_RS20040 or SAP1_RS23835 or SAP1_RS03320 or SAP1_RS11965 or SAP1_RS35895 or SAP1_RS12105

96. Phosphate acetyltransferase, EC 2.3.1.222, 2.3.1.8
   Propanoyl-CoA + Phosphate -> Propanoyl phosphate + CoA  (cytoplasm)
   Genes: SAP1_RS14735

97. Propionate kinase, EC 2.7.2.15
   ADP + Propanoyl phosphate <-> ATP + Propionate (n-C3:0)  (cytoplasm)
   Genes: SAP1_RS14740

Genes: SAP1_RS08925, SAP1_RS09030, SAP1_RS30200, SAP1_RS18210, SAP1_RS11745, SAP1_RS36190, SAP1_RS08535, SAP1_RS14895, SAP1_RS07410, SAP1_RS31995, SAP1_RS18925, SAP1_RS36100, SAP1_RS37505, SAP1_RS10165, SAP1_RS13080, SAP1_RS33310, SAP1_RS34140, SAP1_RS18390, SAP1_RS37615, SAP1_RS09290, SAP1_RS27835, SAP1_RS30900, SAP1_RS20330, SAP1_RS20040, SAP1_RS23835, SAP1_RS03320, SAP1_RS11965, SAP1_RS35895, SAP1_RS12105, SAP1_RS20415, SAP1_RS17220, SAP1_RS35810, SAP1_RS06225, SAP1_RS27600, SAP1_RS30345, SAP1_RS07460, SAP1_RS07285, SAP1_RS15540, SAP1_RS19205, SAP1_RS06865, SAP1_RS37240, SAP1_RS05330, SAP1_RS33240, SAP1_RS17825, SAP1_RS33980, SAP1_RS06455, SAP1_RS13545, SAP1_RS13635, SAP1_RS27635, SAP1_RS35785, SAP1_RS30250, SAP1_RS04430, SAP1_RS24095, SAP1_RS17380, SAP1_RS08625, SAP1_RS19705, SAP1_RS36740, SAP1_RS13490, SAP1_RS34645, SAP1_RS36865, SAP1_RS25945, SAP1_RS36965, SAP1_RS18125, SAP1_RS27890, SAP1_RS14160, SAP1_RS25780, SAP1_RS28965, SAP1_RS27175, SAP1_RS09530, SCO6597, SAP1_RS15730, SAP1_RS27435, SAP1_RS27255, SAP1_RS26550, SAP1_RS17040, SAP1_RS08920, SAP1_RS22615, SAP1_RS34750, SAP1_RS11750, SAP1_RS10095, SAP1_RS14965, SAP1_RS06925, SAP1_RS32800, SAP1_RS28875, SAP1_RS27510, SAP1_RS17375, SAP1_RS16725, SCO0274, SAP1_RS09705, SAP1_RS12220, SAP1_RS32135, SAP1_RS09635, SAP1_RS31915, SAP1_RS20420, SAP1_RS19110, SAP1_RS13990, SAP1_RS15725, SAP1_RS29845, SAP1_RS18530, SAP1_RS28880, SAP1_RS08815, SAP1_RS26650, SAP1_RS07155, SAP1_RS20090, SAP1_RS07420, SAP1_RS35860, SAP1_RS37095, SAP1_RS34330, SAP1_RS34150, SAP1_RS10180, SAP1_RS10790, SAP1_RS15060, SAP1_RS32435, SAP1_RS29515, SAP1_RS10685, SAP1_RS34135, SAP1_RS38510, SAP1_RS07120, SAP1_RS05655, SAP1_RS07750, SAP1_RS13460, SAP1_RS11050, SAP1_RS09320, SAP1_RS38170, SAP1_RS13445, SAP1_RS35890, SAP1_RS38075, SAP1_RS14635, SAP1_RS07035, SAP1_RS30890, SAP1_RS32535, SAP1_RS09140, SAP1_RS26115, SCO7019, SAP1_RS30895, SAP1_RS14620, SAP1_RS09630, SAP1_RS05295, SAP1_RS10960, SAP1_RS10705, SAP1_RS14280, SAP1_RS16230, SAP1_RS22590, SAP1_RS22585, SAP1_RS22580, SAP1_RS22575, SAP1_RS22570, SAP1_RS06790, SAP1_RS14730, SAP1_RS36685, SAP1_RS31405, SAP1_RS04495, SAP1_RS26105, SAP1_RS26050, SAP1_RS35945, SAP1_RS05585, SAP1_RS14740, SAP1_RS14735, SAP1_RS38160, SAP1_RS11025, SAP1_RS06080, SAP1_RS28015, SCO5848, SAP1_RS07720, SAP1_RS20395, SAP1_RS20390, SAP1_RS10690, SAP1_RS18535, SAP1_RS08830, SAP1_RS11775, SAP1_RS26305, SAP1_RS24520, SAP1_RS18540, SAP1_RS36990, SAP1_RS36985